Cardiolipin Biosynthesis CL(a-13:0/i-17:0/i-16:0/i-17:0) (SMP0047059, PW047965)

Organism: Homo sapiens
Category: Disease

Description
Cardiolipin (CL) is an important component of the inner mitochondrial membrane where it constitutes about 20% of the total lipid composition. It is essential for the optimal function of numerous enzymes that are involved in mitochondrial energy metabolism. (Wikipedia) Cardiolipin biosynthesis occurs mainly in the mitochondria, but there also exists an alternative synthesis route for CDP-diacylglycerol that takes place in the endoplasmic reticulum. This second route may supplement this pathway. All membrane-localized enzymes are coloured dark green in the image. First, dihydroxyacetone phosphate (or glycerone phosphate) from glycolysis is used by the cytosolic enzyme glycerol-3-phosphate dehydrogenase [NAD(+)] to synthesize sn-glycerol 3-phosphate. Second, the mitochondrial outer membrane enzyme glycerol-3-phosphate acyltransferase esterifies an acyl-group to the sn-1 position of sn-glycerol 3-phosphate to form 1-acyl-sn-glycerol 3-phosphate (lysophosphatidic acid or LPA). Third, the enzyme 1-acyl-sn-glycerol-3-phosphate acyltransferase converts LPA into phosphatidic acid (PA or 1,2-diacyl-sn-glycerol 3-phosphate) by esterifying an acyl-group to the sn-2 position of the glycerol backbone. PA is then transferred to the inner mitochondrial membrane to continue cardiolipin synthesis. Fourth, magnesium-dependent phosphatidate cytidylyltransferase catalyzes the conversion of PA into CDP-diacylglycerol. Fifth, CDP-diacylglycerol--glycerol-3-phosphate 3-phosphatidyltransferase synthesizes phosphatidylglycerophosphate (PGP). Sixth, phosphatidylglycerophosphatase and protein-tyrosine phosphatase dephosphorylates PGP to form phosphatidylglycerol (PG). Last, cardiolipin synthase catalyzes the synthesis of cardiolipin by transferring a phosphatidyl group from a second CDP-diacylglycerol to PG. It requires a divalent metal cation cofactor. Newly synthesized cardiolipins undergo remodeling, a process carried out by the enzyme tafazzin. A mutated tafazzin gene disrupts this post-synthetic remodeling and causes Barth syndrome (BTHS), an X-linked human disease (PMID: 16973164). BTHS patients seem to lack acyl specificity and consequently, many potential cardiolipin species can exist (PMID: 16226238).

Proteins
Phosphatidate cytidylyltransferase 2 (CDS2, O95674); Cardiolipin synthase (CRLS1, Q9UJA2); CDP-diacylglycerol--glycerol-3-phosphate 3-phosphatidyltransferase, mitochondrial (PGS1, Q32NB8); Glycerol-3-phosphate acyltransferase 1, mitochondrial (GPAM, Q9HCL2); Glycerol-3-phosphate dehydrogenase [NAD(+)], cytoplasmic (GPD1, P21695); Phosphatidylglycerophosphatase and protein-tyrosine phosphatase 1 (PTPMT1, Q8WUK0); 1-acyl-sn-glycerol-3-phosphate acyltransferase epsilon (AGPAT5, Q9NUQ2)

Metabolites
Anteisotridecanoyl-CoA; CDP-DG(a-13:0/i-17:0); CDP-DG(i-16:0/i-17:0); CL(a-13:0/i-17:0/i-16:0/i-17:0); Coenzyme A; Cytidine monophosphate; Cytidine triphosphate; Dihydroxyacetone phosphate; Glycerol 3-phosphate; Hydrogen Ion; Isoheptadecanoyl-CoA; LPA(a-13:0/0:0); NAD; NADH; PA(a-13:0/i-17:0); PG(a-13:0/i-17:0); PGP(a-13:0/i-17:0); Phosphate; Pyrophosphate; Water

Reactions
1. NADH + Dihydroxyacetone phosphate + Hydrogen Ion => NAD + Glycerol 3-phosphate; catalyst: Glycerol-3-phosphate dehydrogenase [NAD(+)], cytoplasmic (GPD1)
2. Anteisotridecanoyl-CoA + Glycerol 3-phosphate => Coenzyme A + LPA(a-13:0/0:0); catalyst: Glycerol-3-phosphate acyltransferase 1, mitochondrial (GPAM)
3. Isoheptadecanoyl-CoA + LPA(a-13:0/0:0) => Coenzyme A + PA(a-13:0/i-17:0); catalyst: 1-acyl-sn-glycerol-3-phosphate acyltransferase epsilon (AGPAT5)
4. Cytidine triphosphate + PA(a-13:0/i-17:0) => CDP-DG(a-13:0/i-17:0) + Pyrophosphate; catalyst: Phosphatidate cytidylyltransferase 2 (CDS2); EC 2.7.7.41
5. CDP-DG(a-13:0/i-17:0) + Glycerol 3-phosphate => Cytidine monophosphate + PGP(a-13:0/i-17:0); catalyst: CDP-diacylglycerol--glycerol-3-phosphate 3-phosphatidyltransferase, mitochondrial (PGS1); EC 2.7.8.5
6. Water + PGP(a-13:0/i-17:0) => Phosphate + PG(a-13:0/i-17:0); catalyst: Phosphatidylglycerophosphatase and protein-tyrosine phosphatase 1 (PTPMT1)
7. CDP-DG(i-16:0/i-17:0) + PG(a-13:0/i-17:0) => Cytidine monophosphate + CL(a-13:0/i-17:0/i-16:0/i-17:0); catalyst: Cardiolipin synthase (CRLS1)

Linked pathways
Glycolysis via Dihydroxyacetone phosphate

References
PMID 16678169, PMID 21173190, PMID 22409430, PMID 18238778, PMID 16460752, PMID 24549054, PMID 7772607, PMID 14702039, PMID 17974005